One subsystem of results_no_weight_file (opencobra/cobratoolbox), a genome-scale metabolic model of Escherichia coli str. K-12 substr. MG1655: 38 reactions and 28 genes.

1. D-alanine-D-alanine dipeptidase, EC 3.4.17.14
   D-Alanyl-D-alanine + H2O → 2 D-Alanine  (cytosol)
   Genes: ddpX [b1488]
   Evidence: PMID 10500118, 9751644

2. murein D,D-endopeptidase (murein3px4p) (periplasm)
   H2O + two disacharide linked murein units, tripeptide crosslinked tetrapeptide (A2pm->D-ala) (middle of chain) → two linked disacharide tetrapeptide and tripeptide murein units (uncrosslinked, middle of chain)  (periplasm)
   Genes: (dacB [b3182]) or (pbpG [b2134]) or (mepA [b2328])
   Evidence: PMID 7721700

3. murein lytic transglycosylase (murein4p3p) (periplasm)
   two linked disacharide tetrapeptide and tripeptide murein units (uncrosslinked, middle of chain) → N-Acetyl-D-glucosamine(anhydrous)N-Acetylmuramyl-tripeptide + N-Acetyl-D-glucosamine(anhydrous)N-Acetylmuramyl-tetrapeptide  (periplasm)
   Genes: (mltB [b2701]) or (mltC [b2963]) or (mltA [b2813]) or (slt [b4392]) or (emtA [b1193])
   Evidence: PMID 8405923, 9642199
   Note: AMF
this reaction assumes that there are two cleaving reactions freeing two GlcNac(anh)MurNac-tetrapeptides

4. N-Acetyl-D-glucosamine(anhydrous)N-Acetylmuramyl-tripeptide amidase (periplasm)
   N-Acetyl-D-glucosamine(anhydrous)N-Acetylmuramyl-tripeptide + H2O → L-alanine-D-glutamate-meso-2,6-diaminoheptanedioate + N-Acetyl-D-glucosamine(anhydrous)N-Acetylmuramic acid  (periplasm)
   Genes: (amiB [b4169]) or (amiC [b2817]) or (amiA [b2435])
   Evidence: PMID 11454209

5. tripeptide (LalaDgluMdap) transport via ABC system (periplasm)
   L-alanine-D-glutamate-meso-2,6-diaminoheptanedioate [periplasm] + ATP [cytosol] + H2O [cytosol] → L-alanine-D-glutamate-meso-2,6-diaminoheptanedioate [cytosol] + ADP [cytosol] + H+ [cytosol] + Phosphate [cytosol]
   Genes: (oppF [b1247]) and (oppB [b1244]) and (oppC [b1245]) and (mppA [b1329]) and (oppD [b1246])
   Evidence: PMID 9495761
   Note: LOCUS:b1244#ABBREVIATION:oppB#

6. L-alanyl-gamma-D-glutamyl-meso-diaminopimelate hydrolase
   L-alanine-D-glutamate-meso-2,6-diaminoheptanedioate + H2O → meso-2,6-Diaminoheptanedioate + L-alanine-D-glutamate  (cytosol)
   Genes: mpaA [b1326]
   Evidence: PMID 15901686, 12511517

7. L-alanyl-gamma-glutamate epimerase, EC 5.1.1.20
   L-alanine-D-glutamate ⇌ L-alanine-L-glutamate  (cytosol)
   Genes: ycjG [b1325]
   Evidence: PMID 11747447
   Note: AMF
PMID: 11747447

8. L-alanyl-gamma-L-glutamate peptidase, EC 3.4.13.18
   L-alanine-L-glutamate + H2O → L-Alanine + L-Glutamate  (cytosol)
   Genes: pepD [b0237]
   Evidence: PMID 11747447
   Note: AMF
PMID: 11747447

9. UDP-N-acetylmuramate:L-alanyl-gamma-D-glutamyl-meso-diaminopimelate ligase
   L-alanine-D-glutamate-meso-2,6-diaminoheptanedioate + ATP + UDP-N-acetylmuramate → ADP + H+ + Phosphate + UDP-N-acetylmuramoyl-L-alanyl-D-gamma-glutamyl-meso-2,6-diaminopimelate  (cytosol)
   Genes: mpl [b4233]
   Evidence: PMID 8808921

10. GlcNAc-anhMurNAc transport in via proton symport (periplasm)
   N-Acetyl-D-glucosamine(anhydrous)N-Acetylmuramic acid [periplasm] + H+ [periplasm] → N-Acetyl-D-glucosamine(anhydrous)N-Acetylmuramic acid [cytosol] + H+ [cytosol]
   Genes: ampG [b0433]
   Evidence: PMID 12426329

11. N-Acetyl-D-glucosamine(anhydrous)N-Acetylmuramyl beta -1,4-N-acetylglucosaminidase
   N-Acetyl-D-glucosamine(anhydrous)N-Acetylmuramic acid + H2O → N-Acetyl-D-glucosamine + 1,6-anhydrous-N-Acetylmuramate  (cytosol)
   Genes: nagZ [b1107]
   Evidence: PMID 10940025

12. N-acetylglucosamine kinase, EC 2.7.1.59
   N-Acetyl-D-glucosamine + ATP → N-Acetyl-D-glucosamine 6-phosphate + ADP + H+  (cytosol)
   Genes: nagK [b1119]
   Evidence: PMID 15489439, 10393305, 16086580
   Note: LOCUS:b1119#ABBREVIATION:ycfX#

13. 1,6-anhydrous-N-Acetylmuramate kinase
   1,6-anhydrous-N-Acetylmuramate + ATP + H2O → N-acetylmuramate 6-phosphate + ADP + H+  (cytosol)
   Genes: anmK [b1640]
   Evidence: PMID 15901686

14. GlcNAc-anhMurNAc tripeptide transport in via proton symport (periplasm)
   N-Acetyl-D-glucosamine(anhydrous)N-Acetylmuramyl-tripeptide [periplasm] + H+ [periplasm] → N-Acetyl-D-glucosamine(anhydrous)N-Acetylmuramyl-tripeptide [cytosol] + H+ [cytosol]
   Genes: ampG [b0433]
   Evidence: PMID 12426329

15. N-Acetyl-D-glucosamine(anhydrous)N-Acetylmuramyl-tripeptide amidase
   N-Acetyl-D-glucosamine(anhydrous)N-Acetylmuramyl-tripeptide + H2O → L-alanine-D-glutamate-meso-2,6-diaminoheptanedioate + N-Acetyl-D-glucosamine(anhydrous)N-Acetylmuramic acid  (cytosol)
   Genes: ampD [b0110]
   Evidence: PMID 15901686

16. N-Acetyl-D-glucosamine(anhydrous)N-Acetylmuramyl-tripeptide beta -1,4-N-acetylglucosaminidase
   N-Acetyl-D-glucosamine(anhydrous)N-Acetylmuramyl-tripeptide + H2O → N-Acetyl-D-glucosamine + 1,6-anhydrous-N-Acetylmuramyl-tripeptide  (cytosol)
   Genes: nagZ [b1107]
   Evidence: PMID 10940025

17. anhydrous-N-Acetylmuramyl-tripeptide amidase
   1,6-anhydrous-N-Acetylmuramyl-tripeptide + H2O → L-alanine-D-glutamate-meso-2,6-diaminoheptanedioate + 1,6-anhydrous-N-Acetylmuramate  (cytosol)
   Genes: ampD [b0110]
   Evidence: PMID 15901686

18. N-Acetyl-D-glucosamine(anhydrous)N-Acetylmuramyl-tetrapeptide amidase (periplasm)
   N-Acetyl-D-glucosamine(anhydrous)N-Acetylmuramyl-tetrapeptide + H2O → L-alanine-D-glutamate-meso-2,6-diaminoheptanedioate-D-alanine + N-Acetyl-D-glucosamine(anhydrous)N-Acetylmuramic acid  (periplasm)
   Genes: (amiC [b2817]) or (amiA [b2435]) or (amiB [b4169])
   Evidence: PMID 11454209

19. tetrapeptide L,D-carboxypeptidase (periplasm)
   L-alanine-D-glutamate-meso-2,6-diaminoheptanedioate-D-alanine + H2O → L-alanine-D-glutamate-meso-2,6-diaminoheptanedioate + D-Alanine  (periplasm)

20. tetrapeptide (LalaDgluMdapDala) transport via ABC system (periplasm)
   L-alanine-D-glutamate-meso-2,6-diaminoheptanedioate-D-alanine [periplasm] + ATP [cytosol] + H2O [cytosol] → L-alanine-D-glutamate-meso-2,6-diaminoheptanedioate-D-alanine [cytosol] + ADP [cytosol] + H+ [cytosol] + Phosphate [cytosol]
   Genes: (oppF [b1247]) and (oppC [b1245]) and (oppB [b1244]) and (oppA [b1243]) and (oppD [b1246])
   Evidence: PMID 9495761

21. tetrapeptide L,D-carboxypeptidase
   L-alanine-D-glutamate-meso-2,6-diaminoheptanedioate-D-alanine + H2O → L-alanine-D-glutamate-meso-2,6-diaminoheptanedioate + D-Alanine  (cytosol)
   Genes: ldcA [b1192]
   Evidence: PMID 10428950

22. UDP-N-acetylmuramate:L-alanyl-gamma-D-glutamyl-meso-diaminopimelate-D-alanine ligase
   L-alanine-D-glutamate-meso-2,6-diaminoheptanedioate-D-alanine + ATP + UDP-N-acetylmuramate → ADP + H+ + Phosphate + UDP-N-acetylmuramoyl-L-alanyl-D-gamma-glutamyl-meso-2,6-diaminopimelate-D-alanine  (cytosol)
   Genes: mpl [b4233]
   Evidence: PMID 8808921

23. UDP-N-acetylmuramoyl-L-alanyl-D-gamma-glutamyl-meso-2,6-diaminopimelate-D-alanine L,D-carboxypeptidase
   H2O + UDP-N-acetylmuramoyl-L-alanyl-D-gamma-glutamyl-meso-2,6-diaminopimelate-D-alanine → D-Alanine + UDP-N-acetylmuramoyl-L-alanyl-D-gamma-glutamyl-meso-2,6-diaminopimelate  (cytosol)
   Genes: ldcA [b1192]
   Evidence: PMID 10428950

24. N-Acetyl-D-glucosamine(anhydrous)N-Acetylmuramyl-tetrapeptide L,D-carboxypeptidase (periplasmic)
   N-Acetyl-D-glucosamine(anhydrous)N-Acetylmuramyl-tetrapeptide + H2O → D-Alanine + N-Acetyl-D-glucosamine(anhydrous)N-Acetylmuramyl-tripeptide  (periplasm)

25. GlcNAc-anhMurNAc tetrapeptide transport in via proton symport (periplasm)
   N-Acetyl-D-glucosamine(anhydrous)N-Acetylmuramyl-tetrapeptide [periplasm] + H+ [periplasm] → N-Acetyl-D-glucosamine(anhydrous)N-Acetylmuramyl-tetrapeptide [cytosol] + H+ [cytosol]
   Genes: ampG [b0433]
   Evidence: PMID 12426329

26. N-Acetyl-D-glucosamine(anhydrous)N-Acetylmuramyl-tetrapeptide amidase
   N-Acetyl-D-glucosamine(anhydrous)N-Acetylmuramyl-tetrapeptide + H2O → L-alanine-D-glutamate-meso-2,6-diaminoheptanedioate-D-alanine + N-Acetyl-D-glucosamine(anhydrous)N-Acetylmuramic acid  (cytosol)
   Genes: ampD [b0110]
   Evidence: PMID 15901686

27. N-Acetyl-D-glucosamine(anhydrous)N-Acetylmuramyl-tetrapeptide L,D-carboxypeptidase
   N-Acetyl-D-glucosamine(anhydrous)N-Acetylmuramyl-tetrapeptide + H2O → D-Alanine + N-Acetyl-D-glucosamine(anhydrous)N-Acetylmuramyl-tripeptide  (cytosol)
   Genes: ldcA [b1192]
   Evidence: PMID 10428950

28. N-Acetyl-D-glucosamine(anhydrous)N-Acetylmuramyl-tetrapeptide beta -1,4-N-acetylglucosaminidase
   N-Acetyl-D-glucosamine(anhydrous)N-Acetylmuramyl-tetrapeptide + H2O → N-Acetyl-D-glucosamine + 1,6-anhydrous-N-Acetylmuramyl-tetrapeptide  (cytosol)
   Genes: nagZ [b1107]
   Evidence: PMID 10940025

29. anhydrous-N-Acetylmuramyl-tetrapeptide amidase
   1,6-anhydrous-N-Acetylmuramyl-tetrapeptide + H2O → L-alanine-D-glutamate-meso-2,6-diaminoheptanedioate-D-alanine + 1,6-anhydrous-N-Acetylmuramate  (cytosol)
   Genes: ampD [b0110]
   Evidence: PMID 15901686

30. anhydrous-N-Acetylmuramyl-tetrapeptide L,D-carboxypeptidase
   1,6-anhydrous-N-Acetylmuramyl-tetrapeptide + H2O → D-Alanine + 1,6-anhydrous-N-Acetylmuramyl-tripeptide  (cytosol)
   Genes: ldcA [b1192]
   Evidence: PMID 10428950

31. murein D,D-endopeptidase (murein5px4p) (periplasm)
   H2O + two disacharide linked murein units, pentapeptide crosslinked tetrapeptide (A2pm->D-ala) (middle of chain) → two linked disacharide pentapeptide and tetrapeptide murein units (uncrosslinked, middle of chain)  (periplasm)
   Genes: (dacB [b3182]) or (pbpG [b2134]) or (mepA [b2328])
   Evidence: PMID 7721700

32. murein D,D-endopeptidase (murein4px4px4p) (periplasm)
   H2O + three disacharide linked murein units (tetrapeptide crosslinked tetrapeptide (A2pm->D-ala) & tetrapeptide corsslinked tetrapeptide (A2pm->D-ala)) (middle of chain) → three disacharide linked murein units (tetrapeptide crosslinked tetrapeptide (A2pm->D-ala), one uncrosslinked tetrapaptide) (middle of chain)  (periplasm)
   Genes: (dacB [b3182]) or (pbpG [b2134]) or (mepA [b2328])
   Evidence: PMID 7721700

33. murein lytic transglycosylase (murein4px4p4p) (periplasm)
   three disacharide linked murein units (tetrapeptide crosslinked tetrapeptide (A2pm->D-ala), one uncrosslinked tetrapaptide) (middle of chain) → N-Acetyl-D-glucosamine(anhydrous)N-Acetylmuramyl-tetrapeptide + two disacharide linked murein units, tetrapeptide corsslinked tetrapeptide (A2pm->D-ala) (middle of chain)  (periplasm)
   Genes: (mltA [b2813]) or (emtA [b1193]) or (slt [b4392]) or (mltC [b2963]) or (mltB [b2701])
   Evidence: PMID 8405923, 9642199
   Note: AMF
this reaction assumes that there are two cleaving reactions freeing two GlcNac(anh)MurNac-tetrapeptides

34. murein D,D-endopeptidase (murein4px4p) (periplasm)
   H2O + two disacharide linked murein units, tetrapeptide corsslinked tetrapeptide (A2pm->D-ala) (middle of chain) → two linked disacharide tetrapeptide murein units (uncrosslinked, middle of chain)  (periplasm)
   Genes: (dacB [b3182]) or (pbpG [b2134]) or (mepA [b2328])
   Evidence: PMID 7721700

35. murein lytic transglycosylase (murein4p4p) (periplasm)
   two linked disacharide tetrapeptide murein units (uncrosslinked, middle of chain) → 2 N-Acetyl-D-glucosamine(anhydrous)N-Acetylmuramyl-tetrapeptide  (periplasm)
   Genes: (mltB [b2701]) or (mltC [b2963]) or (mltA [b2813]) or (slt [b4392]) or (emtA [b1193])
   Evidence: PMID 8405923, 9642199
   Note: AMF
this reaction assumes that there are two cleaving reactions freeing two GlcNac(anh)MurNac-tetrapeptides

36. murein L,D-endopeptidase (murein3px3p) (periplasm)
   H2O + two disacharide linked murein units, tripeptide crosslinked tripeptide (A2pm->A2pm) (middle of chain) → two linked disacharide tripeptide murein units (uncrosslinked, middle of chain)  (periplasm)

37. murein lytic transglycosylase (murein3p3p) (periplasm)
   two linked disacharide tripeptide murein units (uncrosslinked, middle of chain) → 2 N-Acetyl-D-glucosamine(anhydrous)N-Acetylmuramyl-tripeptide  (periplasm)
   Genes: (mltB [b2701]) or (mltC [b2963]) or (mltA [b2813]) or (slt [b4392]) or (emtA [b1193])
   Evidence: PMID 8405923, 9642199
   Note: AMF
this reaction assumes that there are two cleaving reactions freeing two GlcNac(anh)MurNac-tetrapeptides

38. murein L,D-endopeptidase (murein5px3p) (periplasm)
   H2O + two disacharide linked murein units, pentapeptide corsslinked tripeptide (A2pm->A2pm) (middle of chain) → two linked disacharide pentapeptide and tripeptide murein units (uncrosslinked, middle of chain)  (periplasm)

Subsystem: Murein Recycling